Branched-Chain Amino Acid Biosynthesis|Leucine Biosynthesis in an organism or community that the file does not name
Subsystem of MEint3864Balanced (celawson87/reverseEcology), a genome-scale metabolic model of an organism or community that the file does not name. It holds 3 reactions and 3 genes.

reaction | equation | compartment | EC | gene rule | PMID
3-Isopropylmalate:NAD+ oxidoreductase | NAD + 3-Isopropylmalate <-> H+ + NADH + 2-isopropyl-3-oxosuccinate | cytoplasm | 1.1.1.85 | kb|g.236119.CDS.421 | -
2-Isopropylmalate hydro-lyase | 2-Isopropylmalate <-> H2O + 2-Isopropylmaleate | cytoplasm | 4.2.1.33 | kb|g.236119.CDS.176 or kb|g.236119.CDS.175 | -
3-Isopropylmalate hydro-lyase | 3-Isopropylmalate <-> H2O + 2-Isopropylmaleate | cytoplasm | 4.2.1.33 | kb|g.236119.CDS.175 and kb|g.236119.CDS.176 | -